A KEGG organism pathway
Organism: Candidatus Sumerlaea chitinivorans (Prokaryotes > Bacteria > Bacteria incertae sedis > Sumerlaea)
Derived from the reference map by orthology, which does not show that the pathway is active here.

## Reaction sequence 1
1) Pyruvate => (S)-2-Acetolactate. (S)-2-Acetolactate + CO2 <=> 2 Pyruvate (R00226, EC 2.2.1.6). Catalysed by acetolactate synthase I/II/III large subunit: BRCON_0218, BRCON_0264; acetolactate synthase I/III small subunit: BRCON_0265, BRCON_0845.
2) (S)-2-Acetolactate <=> 3-Hydroxy-3-methyl-2-oxobutanoic acid (R05071, EC 1.1.1.86). Catalysed by ketol-acid reductoisomerase: BRCON_2616.
3) 3-Hydroxy-3-methyl-2-oxobutanoic acid => (R)-2,3-Dihydroxy-3-methylbutanoate. (R)-2,3-Dihydroxy-3-methylbutanoate + NADP+ <=> 3-Hydroxy-3-methyl-2-oxobutanoic acid + NADPH + H+ (R04440, EC 1.1.1.86). Catalysed by ketol-acid reductoisomerase: BRCON_2616.
  Alternative to steps 2-3: (S)-2-Acetolactate => (R)-2,3-Dihydroxy-3-methylbutanoate. (R)-2,3-Dihydroxy-3-methylbutanoate + NADP+ <=> (S)-2-Acetolactate + NADPH + H+ (R04439, EC 1.1.1.86). Catalysed by ketol-acid reductoisomerase: BRCON_2616.
4) (R)-2,3-Dihydroxy-3-methylbutanoate => 3-Methyl-2-oxobutanoic acid. (R)-2,3-Dihydroxy-3-methylbutanoate <=> 3-Methyl-2-oxobutanoic acid + H2O (R04441, EC 4.2.1.9). Catalysed by dihydroxy-acid dehydratase: BRCON_1116.
5) 3-Methyl-2-oxobutanoic acid <=> L-Valine. L-Valine + 2-Oxoglutarate <=> 3-Methyl-2-oxobutanoic acid + L-Glutamate (R01214, EC 2.6.1.42). Catalysed by branched-chain amino acid aminotransferase: BRCON_1702.
6) New starting compound: 2-Oxobutanoate => (S)-2-Aceto-2-hydroxybutanoate. Pyruvate + 2-Oxobutanoate <=> (S)-2-Aceto-2-hydroxybutanoate + CO2 (R08648, EC 2.2.1.6). Catalysed by acetolactate synthase I/II/III large subunit: BRCON_0218, BRCON_0264; acetolactate synthase I/III small subunit: BRCON_0265, BRCON_0845.
7) (S)-2-Aceto-2-hydroxybutanoate <=> (R)-3-Hydroxy-3-methyl-2-oxopentanoate (R05069, EC 1.1.1.86). Catalysed by ketol-acid reductoisomerase: BRCON_2616.
8) (R)-3-Hydroxy-3-methyl-2-oxopentanoate => (R)-2,3-Dihydroxy-3-methylpentanoate. (R)-2,3-Dihydroxy-3-methylpentanoate + NADP+ <=> (R)-3-Hydroxy-3-methyl-2-oxopentanoate + NADPH + H+ (R05068, EC 1.1.1.86). Catalysed by ketol-acid reductoisomerase: BRCON_2616.
9) (R)-2,3-Dihydroxy-3-methylpentanoate => (S)-3-Methyl-2-oxopentanoic acid. (R)-2,3-Dihydroxy-3-methylpentanoate <=> (S)-3-Methyl-2-oxopentanoic acid + H2O (R05070, EC 4.2.1.9). Catalysed by dihydroxy-acid dehydratase: BRCON_1116.
10) (S)-3-Methyl-2-oxopentanoic acid <=> L-Isoleucine. L-Isoleucine + 2-Oxoglutarate <=> (S)-3-Methyl-2-oxopentanoic acid + L-Glutamate (R02199, EC 2.6.1.42). Catalysed by branched-chain amino acid aminotransferase: BRCON_1702.

## Reaction sequence 2
1) Oxaloacetate + Acetyl-CoA => Citrate. Citrate + CoA <=> Acetyl-CoA + H2O + Oxaloacetate (R00351, EC 2.3.3.1). Catalysed by citrate synthase: BRCON_0447.
2) Citrate => Isocitrate. Citrate <=> cis-Aconitate + H2O (R01325, EC 4.2.1.3). Catalysed by aconitate hydratase: BRCON_1664. Then: Isocitrate <=> cis-Aconitate + H2O (R01900, EC 4.2.1.3). Catalysed by aconitate hydratase: BRCON_1664. Alternatively: Citrate <=> Isocitrate (R01324, EC 4.2.1.3). Catalysed by aconitate hydratase: BRCON_1664.
3) Isocitrate => 2-Oxoglutarate. Isocitrate + NADP+ <=> Oxalosuccinate + NADPH + H+ (R01899, EC 1.1.1.42). Catalysed by isocitrate dehydrogenase: BRCON_1006. Then: Oxalosuccinate <=> 2-Oxoglutarate + CO2 (R00268, EC 1.1.1.42). Catalysed by isocitrate dehydrogenase: BRCON_1006. Alternatively: Isocitrate + NADP+ <=> 2-Oxoglutarate + CO2 + NADPH + H+ (R00267, EC 1.1.1.42). Catalysed by isocitrate dehydrogenase: BRCON_1006. Alternatively: Isocitrate + NAD+ <=> 2-Oxoglutarate + CO2 + NADH + H+ (R00709, EC 1.1.1.41). Catalysed by isocitrate dehydrogenase (NAD+): BRCON_1423, BRCON_2081.

## Reaction sequence 3
1) L-Glutamate => N-Acetyl-L-glutamate. Acetyl-CoA + L-Glutamate <=> CoA + N-Acetyl-L-glutamate (R00259, EC 2.3.1.1). Catalysed by amino-acid N-acetyltransferase: BRCON_2239; glutamate N-acetyltransferase / amino-acid N-acetyltransferase: BRCON_1725.
2) N-Acetyl-L-glutamate => N-Acetyl-L-glutamate 5-phosphate. ATP + N-Acetyl-L-glutamate <=> ADP + N-Acetyl-L-glutamate 5-phosphate (R02649, EC 2.7.2.8). Catalysed by acetylglutamate kinase: BRCON_1665.
3) N-Acetyl-L-glutamate 5-phosphate => N-Acetyl-L-glutamate 5-semialdehyde. N-Acetyl-L-glutamate 5-semialdehyde + Orthophosphate + NADP+ <=> N-Acetyl-L-glutamate 5-phosphate + NADPH + H+ (R03443, EC 1.2.1.38). Catalysed by N-acetyl-gamma-glutamyl-phosphate reductase: BRCON_0493.
4) N-Acetyl-L-glutamate 5-semialdehyde => N-Acetylornithine. N-Acetylornithine + 2-Oxoglutarate <=> N-Acetyl-L-glutamate 5-semialdehyde + L-Glutamate (R02283, EC 2.6.1.11). Catalysed by acetylornithine/N-succinyldiaminopimelate aminotransferase: BRCON_1984.
5) N-Acetylornithine => L-Ornithine. N-Acetylornithine + L-Glutamate <=> L-Ornithine + N-Acetyl-L-glutamate (R02282, EC 2.3.1.35). Catalysed by glutamate N-acetyltransferase / amino-acid N-acetyltransferase: BRCON_1725.

## Reaction sequence 4
1) 3-Methyl-2-oxobutanoic acid + Acetyl-CoA => alpha-Isopropylmalate. alpha-Isopropylmalate + CoA <=> Acetyl-CoA + 3-Methyl-2-oxobutanoic acid + H2O (R01213, EC 2.3.3.13). Catalysed by 2-isopropylmalate synthase: BRCON_0471, BRCON_1027.
2) alpha-Isopropylmalate => (2R,3S)-3-Isopropylmalate. alpha-Isopropylmalate <=> 2-Isopropylmaleate + H2O (R03968, EC 4.2.1.33). Catalysed by 3-isopropylmalate/(R)-2-methylmalate dehydratase large subunit: BRCON_1796, BRCON_2079; 3-isopropylmalate/(R)-2-methylmalate dehydratase small subunit: BRCON_1795, BRCON_2078. Then: (2R,3S)-3-Isopropylmalate <=> 2-Isopropylmaleate + H2O (R04001, EC 4.2.1.33). Catalysed by 3-isopropylmalate/(R)-2-methylmalate dehydratase large subunit: BRCON_1796, BRCON_2079; 3-isopropylmalate/(R)-2-methylmalate dehydratase small subunit: BRCON_1795, BRCON_2078.
3) (2R,3S)-3-Isopropylmalate => 4-Methyl-2-oxopentanoate. (2R,3S)-3-Isopropylmalate + NAD+ <=> (2S)-2-Isopropyl-3-oxosuccinate + NADH + H+ (R04426, EC 1.1.1.85). Catalysed by 3-isopropylmalate dehydrogenase: BRCON_0744. Then: 4-Methyl-2-oxopentanoate + CO2 <=> (2S)-2-Isopropyl-3-oxosuccinate (R01652). Non-enzymatic.

## Reaction sequence 5
1) Pyruvate + Thiamin diphosphate => 2-(alpha-Hydroxyethyl)thiamine diphosphate. Pyruvate + Thiamin diphosphate <=> 2-(alpha-Hydroxyethyl)thiamine diphosphate + CO2 (R00014, EC 1.2.4.1, 2.2.1.6). Catalysed by pyruvate dehydrogenase E1 component: BRCON_1481; acetolactate synthase I/II/III large subunit: BRCON_0218, BRCON_0264; acetolactate synthase I/III small subunit: BRCON_0265, BRCON_0845.
2) 2-(alpha-Hydroxyethyl)thiamine diphosphate + Enzyme N6-(lipoyl)lysine <=> [Dihydrolipoyllysine-residue acetyltransferase] S-acetyldihydrolipoyllysine + Thiamin diphosphate (R03270, EC 1.2.4.1). Catalysed by pyruvate dehydrogenase E1 component: BRCON_1481.
3) [Dihydrolipoyllysine-residue acetyltransferase] S-acetyldihydrolipoyllysine => Acetyl-CoA + Enzyme N6-(dihydrolipoyl)lysine. Acetyl-CoA + Enzyme N6-(dihydrolipoyl)lysine <=> CoA + [Dihydrolipoyllysine-residue acetyltransferase] S-acetyldihydrolipoyllysine (R02569, EC 2.3.1.12). Catalysed by pyruvate dehydrogenase E2 component (dihydrolipoyllysine-residue acetyltransferase): BRCON_0716, BRCON_1480.
  Alternative to steps 1-3: Pyruvate => Acetyl-CoA. Pyruvate + CoA + NAD+ <=> Acetyl-CoA + CO2 + NADH + H+ (R00209, EC 1.2.1.104). Catalysed by pyruvate dehydrogenase E1 component: BRCON_1481; dihydrolipoyl dehydrogenase: BRCON_1963; pyruvate dehydrogenase E2 component (dihydrolipoyllysine-residue acetyltransferase): BRCON_0716, BRCON_1480. Alternatively: 2 Reduced ferredoxin + Acetyl-CoA + CO2 + 2 H+ <=> 2 Oxidized ferredoxin + Pyruvate + CoA (R01196, EC 1.2.7.1, 1.2.7.11). Catalysed by 2-oxoglutarate/2-oxoacid ferredoxin oxidoreductase subunit alpha: BRCON_0565, BRCON_2548; 2-oxoglutarate/2-oxoacid ferredoxin oxidoreductase subunit beta: BRCON_0564, BRCON_2549; pyruvate-ferredoxin/flavodoxin oxidoreductase: BRCON_0448. Alternatively: Pyruvate + CoA + Oxidized flavodoxin <=> Acetyl-CoA + CO2 + Reduced flavodoxin (R10866, EC 1.2.8.1). Catalysed by pyruvate-ferredoxin/flavodoxin oxidoreductase: BRCON_0448.
4) Enzyme N6-(dihydrolipoyl)lysine => Enzyme N6-(lipoyl)lysine. Enzyme N6-(dihydrolipoyl)lysine + NAD+ <=> Enzyme N6-(lipoyl)lysine + NADH + H+ (R07618, EC 1.8.1.4). Catalysed by dihydrolipoyl dehydrogenase: BRCON_1963.

## Reaction sequence 6 (genes listed for only part of it)
1) Pyruvate => (R)-2-Methylmalate. Reaction R07399. No gene is listed for this step.
2) (R)-2-Methylmalate => 2-Methylmaleate. (R)-2-Methylmalate <=> 2-Methylmaleate + H2O (R03896, EC 4.2.1.35). Catalysed by 3-isopropylmalate/(R)-2-methylmalate dehydratase large subunit: BRCON_1796, BRCON_2079; 3-isopropylmalate/(R)-2-methylmalate dehydratase small subunit: BRCON_1795, BRCON_2078.
3) 2-Methylmaleate => D-erythro-3-Methylmalate. 2-Methylmaleate + H2O <=> D-erythro-3-Methylmalate (R03898, EC 4.2.1.35). Catalysed by 3-isopropylmalate/(R)-2-methylmalate dehydratase large subunit: BRCON_1796, BRCON_2079; 3-isopropylmalate/(R)-2-methylmalate dehydratase small subunit: BRCON_1795, BRCON_2078.
4) D-erythro-3-Methylmalate => 2-Oxobutanoate. 2-Oxobutanoate + CO2 + NADH + H+ <=> D-erythro-3-Methylmalate + NAD+ (R00994, EC 1.1.1.85). Catalysed by 3-isopropylmalate dehydrogenase: BRCON_0744.

## Further reactions
  L-Aspartate => 4-Phospho-L-aspartate. ATP + L-Aspartate <=> ADP + 4-Phospho-L-aspartate (R00480, EC 2.7.2.4). Catalysed by aspartate kinase: BRCON_0495.
  4-Phospho-L-aspartate => L-Aspartate 4-semialdehyde. L-Aspartate 4-semialdehyde + Orthophosphate + NADP+ <=> 4-Phospho-L-aspartate + NADPH + H+ (R02291, EC 1.2.1.11). Catalysed by aspartate-semialdehyde dehydrogenase: BRCON_1551.
  2-Oxoglutarate => Succinyl-CoA. 2 Reduced ferredoxin + Succinyl-CoA + CO2 + 2 H+ <=> 2 Oxidized ferredoxin + 2-Oxoglutarate + CoA (R01197, EC 1.2.7.11, 1.2.7.3). Catalysed by 2-oxoglutarate/2-oxoacid ferredoxin oxidoreductase subunit alpha: BRCON_0565, BRCON_2548; 2-oxoglutarate/2-oxoacid ferredoxin oxidoreductase subunit beta: BRCON_0564, BRCON_2549.
  2-Oxoglutarate => Succinyl-CoA. 2-Oxoglutarate + CoA + NAD+ <=> Succinyl-CoA + CO2 + NADH + H+ (R08549, EC 1.2.1.105). Catalysed by 2-oxoglutarate dehydrogenase E1 component: BRCON_2273; dihydrolipoyl dehydrogenase: BRCON_1963; 2-oxoglutarate dehydrogenase E2 component (dihydrolipoamide succinyltransferase): BRCON_2270.
  2-Oxoadipate => Glutaryl-CoA. 2-Oxoadipate + CoA + NAD+ <=> Glutaryl-CoA + CO2 + NADH + H+ (R01933, EC 1.2.1.-). Catalysed by dihydrolipoyl dehydrogenase: BRCON_1963; 2-oxoglutarate dehydrogenase E2 component (dihydrolipoamide succinyltransferase): BRCON_2270.
  2-Oxoadipate <=> L-2-Aminoadipate. L-2-Aminoadipate + 2-Oxoglutarate <=> 2-Oxoadipate + L-Glutamate (R01939, EC 2.6.1.39). Catalysed by 2-aminoadipate transaminase: BRCON_2478.
  3-Methyl-2-oxobutanoic acid => 2-Methylpropanoyl-CoA. 3-Methyl-2-oxobutanoic acid + CoA + NAD+ <=> 2-Methylpropanoyl-CoA + CO2 + NADH + H+ (R01210, EC 1.2.1.25). Catalysed by dihydrolipoyl dehydrogenase: BRCON_1963.
  2-Oxobutanoate <=> (S)-2-Aminobutanoate. (S)-2-Aminobutanoate + 2-Oxoglutarate <=> 2-Oxobutanoate + L-Glutamate (R10991, EC 2.6.1.42). Catalysed by branched-chain amino acid aminotransferase: BRCON_1702.
  (S)-3-Methyl-2-oxopentanoic acid => (S)-2-Methylbutanoyl-CoA. (S)-3-Methyl-2-oxopentanoic acid + CoA + NAD+ <=> (S)-2-Methylbutanoyl-CoA + CO2 + NADH + H+ (R03171, EC 1.2.1.25). Catalysed by dihydrolipoyl dehydrogenase: BRCON_1963.
  alpha-Isopropylmalate => (2R,3S)-3-Isopropylmalate. (2R,3S)-3-Isopropylmalate <=> alpha-Isopropylmalate (R10170, EC 4.2.1.33). Catalysed by 3-isopropylmalate/(R)-2-methylmalate dehydratase large subunit: BRCON_1796, BRCON_2079; 3-isopropylmalate/(R)-2-methylmalate dehydratase small subunit: BRCON_1795, BRCON_2078.
  (2R,3S)-3-Isopropylmalate => 4-Methyl-2-oxopentanoate. (2R,3S)-3-Isopropylmalate + NAD+ <=> 4-Methyl-2-oxopentanoate + CO2 + NADH + H+ (R10052, EC 1.1.1.85). Catalysed by 3-isopropylmalate dehydrogenase: BRCON_0744.
  4-Methyl-2-oxopentanoate <=> L-Leucine. L-Leucine + 2-Oxoglutarate <=> 4-Methyl-2-oxopentanoate + L-Glutamate (R01090, EC 2.6.1.42). Catalysed by branched-chain amino acid aminotransferase: BRCON_1702.
  4-Methyl-2-oxopentanoate => 3-Methylbutanoyl-CoA. 4-Methyl-2-oxopentanoate + CoA + NAD+ <=> 3-Methylbutanoyl-CoA + CO2 + NADH + H+ (R01651, EC 1.2.1.25). Catalysed by dihydrolipoyl dehydrogenase: BRCON_1963.
  L-Alanine <=> Pyruvate. L-Alanine + Glyoxylate <=> Pyruvate + Glycine (R00369, EC 2.6.1.-). Catalysed by 2-aminoadipate transaminase: BRCON_2478.
  2-(2'-Methylthio)ethylmalic acid <=> 3-(2'-Methylthio)ethylmalic acid (R08620, EC 4.2.1.170). Catalysed by 3-isopropylmalate/(R)-2-methylmalate dehydratase large subunit: BRCON_1796, BRCON_2079.
  Links 2-Oxo-5-methylthiopentanoic acid and Homomethionine. 2-Oxo-5-methylthiopentanoic acid + L-Amino acid <=> Homomethionine + 2-Oxo acid (R08622, EC 2.6.1.-). Catalysed by branched-chain amino acid aminotransferase: BRCON_1702.
  2-(3'-Methylthio)propylmalic acid <=> 3-(3'-Methylthio)propylmalic acid (R08624, EC 4.2.1.170). Catalysed by 3-isopropylmalate/(R)-2-methylmalate dehydratase large subunit: BRCON_1796, BRCON_2079.
  Links 2-Oxo-6-methylthiohexanoic acid and Dihomomethionine. 2-Oxo-6-methylthiohexanoic acid + L-Amino acid <=> Dihomomethionine + 2-Oxo acid (R08626, EC 2.6.1.-). Catalysed by branched-chain amino acid aminotransferase: BRCON_1702.
  2-(4'-Methylthio)butylmalic acid <=> 3-(4'-Methylthio)butylmalic acid (R08628, EC 4.2.1.170). Catalysed by 3-isopropylmalate/(R)-2-methylmalate dehydratase large subunit: BRCON_1796, BRCON_2079.
  2-(5'-Methylthio)pentylmalic acid <=> 3-(5'-Methylthio)pentylmalic acid (R08634, EC 4.2.1.170). Catalysed by 3-isopropylmalate/(R)-2-methylmalate dehydratase large subunit: BRCON_1796, BRCON_2079.
  2-(6'-Methylthio)hexylmalic acid <=> 3-(6'-Methylthio)hexylmalic acid (R08641, EC 4.2.1.170). Catalysed by 3-isopropylmalate/(R)-2-methylmalate dehydratase large subunit: BRCON_1796, BRCON_2079.
  2-(7'-Methylthio)heptylmalic acid <=> 3-(7'-Methylthio)heptylmalic acid (R08645, EC 4.2.1.170). Catalysed by 3-isopropylmalate/(R)-2-methylmalate dehydratase large subunit: BRCON_1796, BRCON_2079.

Name of this pathway: 2-Oxocarboxylic acid metabolism - Candidatus Sumerlaea chitinivorans
KEGG pathway schv01210
Class: Pathway map

## Modules complete in this genome
  Valine/isoleucine biosynthesis, pyruvate => valine / 2-oxobutanoate => isoleucine (M00019)
  Ornithine biosynthesis, glutamate => ornithine (M00028)
  Citrate cycle, first carbon oxidation, oxaloacetate => 2-oxoglutarate (M00010)
  Citrate cycle, second carbon oxidation, 2-oxoglutarate => oxaloacetate (M00011)
  Leucine biosynthesis, 2-oxoisovalerate => 2-oxoisocaproate (M00432)
  Pyruvate oxidation, pyruvate => acetyl-CoA (M00307)
